Drug metabolism - other enzymes in Ruminococcus gauvreauii
Subsystem of 438033.10 (emmamglass/ProbioticsAndWomensHealth), a genome-scale metabolic model of Ruminococcus gauvreauii. It holds 10 reactions and 13 genes.
The model file names no subsystems; reactions are grouped by the subsystem or pathway that their identifiers have in BiGG, VMH, KEGG or MetaCyc, so a group may be only a fragment of its pathway.
Identifiers like eha:Ethha_2331 are KEGG genes, often of other species, which seem to stand in for this genome's matching genes.

1. alpha-fluoro-beta-ureidopropionic acid amidohydrolase (rxn11756_c), EC 3.5.1.6
   2-Fluoro-3-ureidopropionic acid + H2O + 2 H+ => alpha-Fluoro-beta-alanine + CO2 + NH3  (cytosol)
   Genes: eha:Ethha_2331

2. 6-Methylthiopurine 5'-Monophosphate Ribonucleotide:Diphosphate Phospho-D-Ribosyltransferase (rxn11766_c), EC 2.4.2.8
   6-Methylmercaptopurine + PRPP <=> 6-Methylthioinosine-5'-monophosphate + PPi + H+  (cytosol)
   Genes: blau:DQQ01_13610

3. 6-Thioinosine 5'-Monophosphate:Diphosphate Phospho-D-Ribosyltransferase (rxn11765_c), EC 2.4.2.8
   Mercaptopurine + PRPP <=> 6-Thioinosine 5'-monophosphate + PPi + H+  (cytosol)
   Genes: blau:DQQ01_13610

4. 6-thioinosine 5'-monophosphate:NAD+ oxidoreductase (rxn11768_c), EC 1.1.1.205
   H2O + NAD + 6-Thioinosine 5'-monophosphate <=> 6-Thioxanthine 5'-monophosphate + NADH + H+  (cytosol)
   Genes: mka:MK1600 or chih:GWR21_14005 or blau:DQQ01_12145 or kcr:Kcr_1078

5. 6-Thioxanthine 5'-Monophosphate:L-Glutamine Amido-Ligase (Amp-Forming) (rxn11772_c), EC 6.3.5.2
   6-Thioxanthine 5'-monophosphate + H2O + ATP + L-Glutamine <=> 6-Thioguanosine monophosphate + PPi + AMP + L-Glutamate + 3 H+  (cytosol)
   Genes: csci:HDCHBGLK_01950 or cew:EKH84_19770 or chv:CHELV3228_0390

6. 6-Thioguanosine Monophosphate:Diphosphate Phospho-D-Ribosyltransferase (rxn11773_c), EC 2.4.2.8
   Thioguanine + PRPP <=> PPi + H+ + 6-Thioguanosine monophosphate  (cytosol)
   Genes: blau:DQQ01_13610

7. 5'-deoxy-5-fluorocytidine aminohydrolase (rxn11749_c), EC 3.5.4.5
   5'-Deoxy-5-fluorocytidine + H2O + H+ <=> Doxifluridine + NH3  (cytosol)
   Genes: clt:CM240_1765

8. acetyl-CoA:acetylhydrazine N-acetyltransferase (rxn11778_c), EC 2.3.1.5
   Acetylhydrazine + Acetyl-CoA => Diacetylhydrazine + CoA  (cytosol)
   Genes: pjd:Pjdr2_3277

9. acetyl-CoA: isoniazid N-acetyltransferase (rxn11776_c), EC 2.3.1.5
   Isoniazid + Acetyl-CoA => N-Acetylisoniazid + CoA  (cytosol)
   Genes: pjd:Pjdr2_3277

10. ATP:5-fluorouridine 5'-phosphotransferase (rxn11760_c), EC 2.7.1.48
   5-Fluorouridine + ATP <=> 5-Fluorouridine monophosphate + ADP + H+  (cytosol)
   Genes: ssab:SSABA_v1c05350 or byl:A4V09_04850